One subsystem of AGORA2 Enterococcus faecalis RM4679, a genome-scale metabolic model of Enterococcus faecalis RM4679, version 2.01: 12 reactions and 6 genes.

- Glyceraldehyde 3-phosphate + H+ + Pyruvate -> CO2 + 1-deoxy-D-xylulose 5-phosphate in the cytosol. 1-deoxy-D-xylulose 5-phosphate synthase (EC 4.1.3.37), no gene assigned.
- 1-deoxy-D-xylulose 5-phosphate + H+ + NADPH -> 2-C-methyl-D-erythritol 4-phosphate + NADP+ in the cytosol. 1-deoxy-D-xylulose reductoisomerase (EC 1.1.1.267), no gene assigned.
- 2-C-methyl-D-erythritol 4-phosphate + CTP + H+ -> 4-(cytidine 5-diphospho)-2-C-methyl-D-erythritol + Diphosphate in the cytosol. 2-C-methyl-D-erythritol 4-phosphate cytidylyltransferase (EC 2.7.7.60), encoded by UCO_RS14790.
- 4-(cytidine 5-diphospho)-2-C-methyl-D-erythritol + ATP -> 2-phospho-4-(cytidine 5-diphospho)-2-C-methyl-D-erythritol + ADP + H+ in the cytosol. 4-(cytidine 5-diphospho)-2-C-methyl-D-erythritol kinase (EC 2.7.1.148), encoded by UCO_RS04525.
- 2-phospho-4-(cytidine 5-diphospho)-2-C-methyl-D-erythritol -> 2-C-methyl-D-erythritol 2,4-cyclodiphosphate + CMP in the cytosol. 2-C-methyl-D-erythritol 2,4-cyclodiphosphate synthase (EC 4.6.1.12), encoded by UCO_RS04480.
- 2-C-methyl-D-erythritol 2,4-cyclodiphosphate + NADH -> 1-hydroxy-2-methyl-2-(E)-butenyl 4-diphosphate + H2O + NAD+ in the cytosol. 2C-methyl-D-erythritol 2,4 cyclodiphosphate dehydratase (EC 1.17.7.1), no gene assigned.
- 1-hydroxy-2-methyl-2-(E)-butenyl 4-diphosphate + H+ + NADH -> Dimethylallyl diphosphate + H2O + NAD+ in the cytosol. 1-hydroxy-2-methyl-2-(E)-butenyl 4-diphosphate reductase (dmpp) (EC 1.17.1.2), no gene assigned.
- 2-trans,6-trans,10-trans-geranylgeranyl diphosphate(3-) + Isopentenyl diphosphate -> all-trans-Pentaprenyl diphosphate + Diphosphate in the cytosol. geranylgeranyltranstransferase (EC 2.5.1.81), encoded by (UCO_RS19420 or UCO_RS14520) or UCO_RS19415.
- Isopentenyl diphosphate + all-trans-Pentaprenyl diphosphate -> all-trans-Hexaprenyl diphosphate + Diphosphate in the cytosol. trans-pentaprenyltranstransferase (EC 2.5.1.90), encoded by (UCO_RS14520 or UCO_RS19420) or UCO_RS19415.
- all-trans-Hexaprenyl diphosphate + Isopentenyl diphosphate -> all-trans-Heptaprenyl diphosphate + Diphosphate in the cytosol. trans-hexaprenyltranstransferase (EC 2.5.1.30), encoded by (UCO_RS19420 or UCO_RS14520) and UCO_RS19415.
- all-trans-Heptaprenyl diphosphate + Isopentenyl diphosphate -> all-trans-Octaprenyl diphosphate + Diphosphate in the cytosol. all-trans-Heptaprenyltransferase (EC 2.5.1.90), no gene assigned.
- Farnesyl diphosphate + 4 Isopentenyl diphosphate -> all-trans-Heptaprenyl diphosphate + 4 Diphosphate in the cytosol. prenyl transferase (EC 2.5.1.30), no gene assigned.

Subsystem: Terpenoid backbone biosynthesis